One carbon pool by folate in Saccharomyces cerevisiae S288C
Subsystem of The Consensus Genome-Scale Metabolic Model of Yeast (hongzhonglu/digital_cell_course), a genome-scale metabolic model of Saccharomyces cerevisiae S288C. It holds 4 reactions and 3 genes.

reaction | equation | compartment | EC | gene rule | PMID
5,10-methylenetetrahydrofolate reductase (NADPH) | 5,10-methylenetetrahydrofolate + H+ + NADPH → 5-methyltetrahydrofolate + NADP(+) | cytoplasm | 1.5.1.20 | MET13 [YGL125W] or MET12 [YPL023C] | 21623372
methylenetetrahydrofolate dehydrogenase (NADP) | 5,10-methylenetetrahydrofolate + NADP(+) ⇌ 5,10-methenyl-THF + NADPH | cytoplasm | 1.5.1.5, 3.5.4.9, 6.3.4.3 | ADE3 [YGR204W] | -
methenyltetrahydrofolate cyclohydrolase | 5,10-methenyl-THF + H2O ⇌ 10-formyl-THF + H+ | cytoplasm | 1.5.1.5, 3.5.4.9, 6.3.4.3 | ADE3 [YGR204W] | -
formate-tetrahydrofolate ligase | ATP + formate + THF ⇌ 10-formyl-THF + ADP + phosphate | cytoplasm | 1.5.1.5, 3.5.4.9, 6.3.4.3 | ADE3 [YGR204W] | 10871621, 1916088, 8852837